# Degradation of aromatic compounds - Dehalobacter sp. CF
KEGG pathway dec01220
Organism: Dehalobacter sp. CF (Prokaryotes > Bacteria > Clostridia > Dehalobacter)
Projected from a reference pathway through KEGG orthologs, so not all of it need apply to this organism.
Class: Pathway map

Microorganisms are known to be capable of degrading diverse chemical substances including man-made chemicals in the environment that are mostly aromatic compounds. This diagram illustrates combination patterns of reaction modules for biodegradation of aromatic compounds, consisting of three main types of ring dihydroxylation modules, followed by meta- or ortho-cleavage modules, together with an optional preprocessing module for converting methyl group to carboxyl group on the aromatic ring.

## Reactions
  2-Hydroxymuconate <=> gamma-Oxalocrotonate (R03966, EC 5.3.2.6). Catalysed by 4-oxalocrotonate tautomerase: DCF50_p1069.
  4-Hydroxy-2-oxopentanoate => Pyruvate + Acetaldehyde. Acetaldehyde + Pyruvate <=> 4-Hydroxy-2-oxopentanoate (R00750, EC 4.1.3.39). Catalysed by 4-hydroxy 2-oxovalerate aldolase: DCF50_p582.
  2-Hydroxy-5-methyl-cis,cis-muconate <=> 2-Oxo-5-methyl-cis-muconate (R05389, EC 5.3.2.6). Catalysed by 4-oxalocrotonate tautomerase: DCF50_p1069.
  Phenol => 4-Hydroxybenzoate. 4-Hydroxybenzoate <=> Phenol + CO2 (R01238, EC 4.1.1.61). Catalysed by flavin prenyltransferase: DCF50_p1189.
  1-Hydroxymethylnaphthalene => 1-Naphthaldehyde. 1-Hydroxymethylnaphthalene + NAD+ <=> 1-Naphthaldehyde + NADH + H+ (R06917, EC 1.1.1.1). Catalysed by alcohol dehydrogenase: DCF50_p2281.
  (2-Naphthyl)methanol => 2-Naphthaldehyde. (2-Naphthyl)methanol + NAD+ <=> 2-Naphthaldehyde + NADH + H+ (R06927, EC 1.1.1.1). Catalysed by alcohol dehydrogenase: DCF50_p2281.
